Organism: Rhodopseudomonas palustris
Category: Metabolite Pathway / Metabolic
Propagated by homology from SMP0653493

Summary:
The metabolism of 1-Acyl-sn-glycero-3-phosphoethanolamine compounds represents a tightly coordinated sequence of biosynthetic and degradative processes that connect lipid metabolism with central carbon pathways such as glycolysis. The pathway typically begins with the formation of glycerol 3-phosphate, generated through the NADPH-dependent reduction of dihydroxyacetone phosphate (DHAP) by glycerol-3-phosphate dehydrogenase, linking the lipid pathway to glycolytic intermediates. This glycerol 3-phosphate then serves as a foundational scaffold for phospholipid biosynthesis. In the first acylation step, glycerol-3-phosphate acyltransferase transfers an acyl group from a corresponding acyl-CoA (such as lauroyl-, myristoyl-, or palmitoyl-CoA) to the sn-1 position, producing a lysophosphatidic acid (LysoPA) species. A second acyl chain, typically unsaturated, is added at the sn-2 position by 1-acylglycerol-3-phosphate O-acyltransferase, forming a fully acylated phosphatidic acid (PA). This PA is then activated by CDP-diglyceride synthetase using cytidine triphosphate (CTP) to yield CDP-diacylglycerol (CDP-DG), a key intermediate in the biosynthesis of phospholipids. Through the action of phosphatidylserine synthase, L-serine is incorporated to form phosphatidylserine (PS), which is subsequently decarboxylated by phosphatidylserine decarboxylase to produce phosphatidylethanolamine (PE). This PE can then undergo N-acylation of its ethanolamine headgroup, catalyzed by phospholipase A1, which transfers an additional acyl group (often saturated) from an acyl-CoA to form 1-Acyl-sn-glycero-3-phosphoethanolamine (N-acyl-PE). At this point, the N-acyl-PE molecule may function as a membrane-associated signaling or structural lipid. However, it can also be routed back into central metabolism. Glycerophosphoryl diester phosphodiesterase hydrolyzes the compound to yield 1-acyl-sn-glycerol 3-phosphate, ethanolamine, and a proton. The liberated ethanolamine is further catabolized by ethanolamine ammonia-lyase, which converts it into acetaldehyde and ammonia. Acetaldehyde is then oxidized by acetaldehyde dehydrogenase in the presence of NAD⁺ and Coenzyme A to form acetyl-CoA, a core metabolic intermediate that feeds directly into the TCA cycle or glycolysis via the acetyl-CoA.

Pathway: 1-Acyl-sn-glycero-3-phosphoglycerol (N-C12:0) metabolism (SMP0682468)